One subsystem of iRS1597 (opencobra/m_model_collection), a genome-scale metabolic model of Arabidopsis thaliana: 5 reactions and 4 genes.
The model file names no subsystems; reactions are grouped by the subsystem or pathway that their identifiers have in BiGG, VMH, KEGG or MetaCyc, so a group may be only a fragment of its pathway.

1. ATP:pyridoxal 5'-phosphotransferase
   ADP + Pyridoxal phosphate + 2 H+ -> Pyridoxal + ATP  (cytoplasm)
   Genes: SOS4 [AT5G37850]

2. ATP:pyridoxine 5'-phosphotransferase
   Pyridoxine phosphate + ADP + 2 H+ -> ATP + Pyridoxine  (cytoplasm)
   Genes: SOS4 [AT5G37850]

3. ATP:pyridoxal 5'-phosphotransferase
   Pyridoxamine phosphate + ADP + 2 H+ -> ATP + Pyridoxamine  (cytoplasm)
   Genes: SOS4 [AT5G37850]

4. O-Phospho-4-hydroxy-L-threonine:2-oxoglutarate aminotransferase
   2-Oxo-3-hydroxy-4-phosphobutanoate + L-Glutamate <-> O-Phospho-4-hydroxy-L-threonine + 2-Oxoglutarate  (cytoplasm)
   Genes: AT2G17630

5. O-Phospho-4-hydroxy-L-threonine phospho-lyase (adding water)
   O-Phospho-4-hydroxy-L-threonine + H2O -> Orthophosphate + 4-Hydroxy-L-threonine  (cytoplasm)
   Genes: AT1G72810 or MTO2 [AT4G29840]

Subsystem: Vitamin B6 metabolism